One subsystem of Gut microbiome atlas model msp_0385, a genome-scale metabolic model of [Ruminococcaceae] bacterium D16 / Clostridiales bacterium Choco116 (metagenomic species pangenome msp_0385): 16 reactions.
The model file names no subsystems; reactions are grouped by the subsystem or pathway that their identifiers have in BiGG, VMH, KEGG or MetaCyc, so a group may be only a fragment of its pathway.

1. ATP:D-ribose 5-phosphotransferase, EC 2.7.1.15
   ATP + D-Ribose → ADP + ribose-5-phosphate  (cytosol)

2. ATP:D-ribose-5-phosphate pyrophosphotransferase, EC 2.7.6.1
   ATP + ribose-5-phosphate → AMP + PRPP  (cytosol)

3. D-Ribose-5-phosphate ketol-isomerase, EC 5.3.1.6
   ribose-5-phosphate ⇌ D-Ribulose5-phosphate  (cytosol)

4. D-Ribulose-5-phosphate 3-epimerase, EC 5.1.3.1
   D-Ribulose5-phosphate ⇌ D-Xylulose5-phosphate  (cytosol)

5. D-Xylulose 5-phosphate D-glyceraldehyde-3-phosphate-lyase, EC 4.1.2.9
   Phosphate + H+ + D-Xylulose5-phosphate → H2O + Glyceraldehyde3-phosphate + Acetylphosphate  (cytosol)

6. 2-Deoxy-D-ribose-5-phosphate acetaldehyde-lyase, EC 4.1.2.4
   deoxyribose-5-phosphate ⇌ Acetaldehyde + Glyceraldehyde3-phosphate  (cytosol)

7. Sedoheptulose-7-phosphate:D-glyceraldehyde-3-phosphate, EC 2.2.1.1
   Glyceraldehyde3-phosphate + Sedoheptulose7-phosphate → ribose-5-phosphate + D-Xylulose5-phosphate  (cytosol)

8. D-Ribose 1,5-phosphomutase, EC 5.4.2.2, 5.4.2.7
   Ribose 1-phosphate ⇌ ribose-5-phosphate  (cytosol)

9. 2-dehydro-3-deoxy-D-gluconate-6-phosphate, EC 4.1.2.14
   2-Keto-3-deoxy-6-phosphogluconate ⇌ Pyruvate + Glyceraldehyde3-phosphate  (cytosol)

10. D-arabino-3-Hexulose 6-phosphate formaldehyde-lyase, EC 4.1.2.-
   Formaldehyde + D-Ribulose5-phosphate → D-arabino-6-Phospho-hex-3-ulose  (cytosol)

11. beta-D-Glucose:NAD+ 1-oxoreductase, EC 1.1.1.47
   NAD + beta-D-Glucose ⇌ NADH + H+ + Gluconolactone  (cytosol)

12. beta-D-Glucose:NADP+ 1-oxoreductase, EC 1.1.1.47
   NADP + beta-D-Glucose ⇌ NADPH + H+ + Gluconolactone  (cytosol)

13. ATP:2-dehydro-3-deoxy-D-gluconate 6-phosphotransferase, EC 2.7.1.45
   ATP + 2-keto-3-deoxygluconate → ADP + 2-Keto-3-deoxy-6-phosphogluconate  (cytosol)

14. ATP:D-Gluconate 6-phosphotransferase, EC 2.7.1.12
   ATP + GLCN → ADP + 6-Phospho-D-gluconate  (cytosol)

15. Deoxyribokinase, EC 2.7.1.15
   ADP + deoxyribose-5-phosphate ⇌ ATP + Thyminose  (cytosol)

16. glycerate kinase, EC 2.7.1.31
   ATP + Glycerate → ADP + 2-Phospho-D-glycerate  (cytosol)

Subsystem: Pentose phosphate pathway